Drug metabolism - cytochrome P450 in Lactobacillus acetotolerans
Subsystem of Lactobacillus acetotolerans strain UBA5511 (Tjmoutinho/Lactobacillus), a genome-scale metabolic model of Lactobacillus acetotolerans. It holds 3 reactions and 1 gene.
The model file names no subsystems; reactions are grouped by the subsystem or pathway that their identifiers have in BiGG, VMH, KEGG or MetaCyc, so a group may be only a fragment of its pathway.

- NAD + 4-Hydroxy-5-phenyltetrahydro-1,3-oxazin-2-one <=> NADH + H+ + 5-Phenyl-1,3-oxazinane-2,4-dione in the cytosol. 4-hydroxy-5-phenyltetrahydro-1,3-oxazin-2-one:NAD+ oxidoreductase (EC 1.1.1.1), encoded by 1600_._23_._peg_._841.
- NADH + H+ + Aldophosphamide <=> NAD + Alcophosphamide in the cytosol. alcophosphamide:NAD+ oxidoreductase (EC 1.1.1.1), encoded by 1600_._23_._peg_._841.
- NAD + 2-Phenyl-1,3-propanediol monocarbamate <=> NADH + H+ + 3-Carbamoyl-2-phenylpropionaldehyde in the cytosol. 2-phenyl-1,3-propanediol monocarbamate:NAD+ oxidoreductase (EC 1.1.1.1), encoded by 1600_._23_._peg_._841.